Path2Models BMID000000140984: Tryptophan metabolism
Organism: Staphylococcus aureus (strain MW2)
9 reactions and 10 genes.
The model assigns no subsystems; reactions are grouped by the KEGG pathway of their KEGG reaction, so a group may be only a fragment of its pathway. Arrows are two-way because the pipeline did not curate directions.

1. Acetyl-CoA:acetyl-CoA C-acetyltransferase (MNXR341_i), EC 2.3.1.16, 2.3.1.9
   CoA + acetoacetyl-CoA(4-) <=> 2 acetyl-CoA(4-)  (intracellular)
   Genes: MW0330 or MW0531

2. R02670 (MNXR46091_i), EC 1.11.1.21, 1.11.1.6
   2 H(+) + 2 hydrogen peroxide + 2 superoxide + Cinnavalininate <=> 2 3-hydroxyanthranilate + 4 dioxygen  (intracellular)
   Genes: MW1221

3. 5-hydroxyindoleacetaldehyde:oxygen oxidoreductase (MNXR274_i), EC 1.2.3.1
   H(+) + (5-hydroxyindol-3-yl)acetate + hydrogen peroxide <=> (5-hydroxyindol-3-yl)acetaldehyde + H2O + dioxygen  (intracellular)
   Genes: MW0142 or MW1861 or MW2046

4. 5-Hydroxyindoleacetaldehyde:NAD+ oxidoreductase (MNXR275_i), EC 1.2.1.3
   2 H(+) + NADH(2-) + (5-hydroxyindol-3-yl)acetate <=> (5-hydroxyindol-3-yl)acetaldehyde + H2O + NAD(+)  (intracellular)
   Genes: MW0142 or MW1861 or MW2046

5. (S)-3-Hydroxybutanoyl-CoA:NAD+ oxidoreductase (MNXR2899_i), EC 1.1.1.157, 1.1.1.211, 1.1.1.35
   H(+) + NADH(2-) + acetoacetyl-CoA(4-) <=> (S)-3-hydroxybutanoyl-CoA(4-) + NAD(+)  (intracellular)
   Genes: MW0208

6. 2-oxoadipate dehydrogenase complex (MNXR103_i), EC 1.2.1.52, 1.2.4.2, 1.8.1.4, 2.3.1.61
   CoA + 2-oxoadipate(2-) + NAD(+) <=> NADH(2-) + CO(2) + glutaryl-CoA(5-)  (intracellular)
   Genes: MW1303

7. Glutaryl-CoA:(acceptor) 2,3-oxidoreductase (decarboxylating) (MNXR58248_i), EC 1.3.8.6, 1.3.99.7
   CO(2) + crotonoyl-CoA(4-) + a reduced electron-transfer flavoprotein <=> Electron-transferring flavoprotein + glutaryl-CoA(5-)  (intracellular)
   Genes: MW0209

8. 3-(indol-3-yl)pyruvate carboxy-lyase [(2-indol-3-yl)acetaldehyde-forming] (MNXR3106_i), EC 4.1.1.43, 4.1.1.74
   H(+) + 3-(indol-3-yl)pyruvate <=> CO(2) + indole-3-acetaldehyde  (intracellular)
   Genes: MW0162

9. Indole-3-acetaldehyde:NAD+ oxidoreductase (MNXR654_i), EC 1.2.1.3
   H2O + indole-3-acetaldehyde + NAD(+) <=> 2 H(+) + NADH(2-) + indole-3-acetate  (intracellular)
   Genes: MW0142 or MW1861 or MW2046

Genes: MW0208, MW0330, MW0531, MW0209, MW1221, MW0162, MW1303, MW0142, MW1861, MW2046